Arnold2014_fum2_Cntl_Loopless_Cyclic_D0 (HAHerrmann/FluxSamplingCol0Fum2): UMP synthesis
Organism: Arabidopsis thaliana
5 reactions and 4 genes.

reaction | equation | compartment | EC | gene rule | PMID
AspCT_h: Asp carbamoyltransferase | Aspartate + Carbamoyl phosphate => Orthophosphate + N-Carbamoyl-L-aspartate | chloroplast | 2.1.3.2 | PYRB | - Closed in the default model.
DHOase_h | N-Carbamoyl-L-aspartate => H2O, water + Dihydroorotate | chloroplast | 3.5.2.3 | PYR4 | - Closed in the default model.
DHODH_m: DHO dehydrogenase | Ubiquinone + H+, proton + Dihydroorotate => Ubiquinol + Orotate | mitochondrion | 1.3.5.2 | PYRD | - Closed in the default model.
orOPRT_c: orO PR-transferase | Orotate + 5-Phosphoribosyl 1-pyrophosphate => Orotidine 5-phosphate + H+, proton + Diphosphate, Pyrophosphate | cytosol | 2.4.2.10 | AT3G54470 | - Closed in the default model.
OMPDC_c: OMP decarboxylase | Orotidine 5-phosphate + H+, proton => CO2, carbon dioxide + Uridine 5-phosphate | cytosol | 4.1.1.23 | AT3G54470 | - Closed in the default model.

Genes: PYRB, PYR4, PYRD, AT3G54470